Enterococcus faecalis ATCC 29212 (maitevs/proyecto_redes): Phenylalanine metabolism
Organism: Enterococcus faecalis ATCC 29212
3 reactions and 7 genes.
The model file names no subsystems; reactions are grouped by the subsystem or pathway that their identifiers have in BiGG, VMH, KEGG or MetaCyc, so a group may be only a fragment of its pathway.

1. L-arogenate:2-oxoglutarate aminotransferase
   L-Arogenate + Oxaloacetate <=> L-aspartate + Prephenate  (cytosol)
   Genes: 1201292_3_1129_21_peg or 1201292_3_1168_21_peg or 1201292_3_1225_21_peg or 1201292_3_2314_21_peg or 1201292_3_2315_21_peg or 1201292_3_2316_21_peg

2. Phenylacrylic acid decarboxylase
   Trans-4-coumarate + H+ <=> 4-Vinylphenol + CO2  (cytosol)
   Genes: WP_002355939.1

3. Phenylpyruvate decarboxylase
   H+ + Keto-phenylpyruvate => CO2 + Phenylacetaldehyde  (cytosol)
   Genes: WP_002355939.1